Pathway: Metabolic pathways - Methylophilus sp. DW102 (part 5 of 6)
KEGG pathway medz01100
Organism: Methylophilus sp. DW102 (Prokaryotes > Bacteria > Betaproteobacteria > Methylophilus)
Genes are placed on KEGG's reference pathway by orthology. The organism may not use every step.
Only part of this genome's gene assignments is listed here.

Further reactions:
- 5-Formyl-5,6,7,8-tetrahydromethanopterin <=> 5,10-Methenyltetrahydromethanopterin. 5,10-Methenyltetrahydromethanopterin + H2O <=> 5-Formyl-5,6,7,8-tetrahydromethanopterin + H+ (R03464, EC 3.5.4.27). Catalysed by methenyltetrahydromethanopterin cyclohydrolase: mch (MTDW_13650).
- Anthraniloyl-CoA <=> 2-Methylquinolin-4-ol. Anthraniloyl-CoA + 2 Malonyl-CoA <=> 2-Methylquinolin-4-ol + 3 CO2 + 3 CoA (R12049, EC 2.3.1.-). Catalysed by acyl carrier protein: acpP (MTDW_15240).
- Indoleglycerol phosphate <=> Indole. Indoleglycerol phosphate <=> Indole + D-Glyceraldehyde 3-phosphate (R02340, EC 4.2.1.20). Catalysed by tryptophan synthase alpha chain: trpA.
- Nitrogen <=> Ammonia. 16 ATP + Nitrogen + 8 Reduced ferredoxin + 8 H+ + 16 H2O <=> 16 Orthophosphate + 16 ADP + 8 Oxidized ferredoxin + 2 Ammonia + Hydrogen (R05185, EC 1.18.6.1). Catalysed by nitrogenase molybdenum-iron protein alpha chain: nifD (MTDW_07970); nitrogenase iron protein NifH: nifH (MTDW_07960).
- Acetate <=> Acetyl-CoA. ATP + Acetate + CoA <=> AMP + Diphosphate + Acetyl-CoA (R00235, EC 6.2.1.1). Catalysed by acetyl-CoA synthetase: acs (MTDW_17940).
- 5,10-Methylenetetrahydrofolate <=> 5-Methyltetrahydrofolate. 5-Methyltetrahydrofolate + NAD+ <=> 5,10-Methylenetetrahydrofolate + NADH + H+ (R07168, EC 1.5.1.54). Catalysed by methylenetetrahydrofolate reductase (NADH): metF (MTDW_24960).
- Thiamin monophosphate <=> Thiamine. Thiamin monophosphate + H2O <=> Thiamine + Orthophosphate (R02135, EC 3.1.3.1, 3.1.3.100). Catalysed by alkaline phosphatase: MTDW_17570; ribosome biogenesis GTPase / thiamine phosphate phosphatase: rsgA (MTDW_16250).
- L-Threonine <=> 2-Oxobutanoate. L-Threonine <=> 2-Oxobutanoate + Ammonia (R00996, EC 4.3.1.19). Catalysed by threonine dehydratase: ilvA.
- 7,8-Dihydroneopterin 3'-triphosphate <=> 6-Pyruvoyltetrahydropterin. 7,8-Dihydroneopterin 3'-triphosphate <=> 6-Pyruvoyltetrahydropterin + Triphosphate (R04286, EC 4.2.3.12). Catalysed by 6-pyruvoyltetrahydropterin/6-carboxytetrahydropterin synthase: queD.
- Ammonia <=> L-Glutamine. ATP + L-Glutamate + Ammonia <=> ADP + Orthophosphate + L-Glutamine (R00253, EC 6.3.1.2). Catalysed by glutamine synthetase: glnT (MTDW_11490).
- 1-Dephospho-KDO2-lipid A <=> 1-PEtN-KDO2-lipid A. Phosphatidylethanolamine + 1-Dephospho-KDO2-lipid A <=> Diacylglycerol + 1-PEtN-KDO2-lipid A (R12202, EC 2.7.8.43). Catalysed by lipid A ethanolaminephosphotransferase: MTDW_01930.
- 8-Amino-7-(carboxyamino)nonanoate <=> Dethiobiotin. 8-Amino-7-(carboxyamino)nonanoate + ATP <=> Dethiobiotin + ADP + Orthophosphate (R12934, EC 6.3.3.3). Catalysed by dethiobiotin synthetase: bioD.
- 1D-myo-Inositol 3-phosphate <=> myo-Inositol. 1D-myo-Inositol 3-phosphate + H2O <=> myo-Inositol + Orthophosphate (R01187, EC 3.1.3.25). Catalysed by myo-inositol-1(or 4)-monophosphatase: MTDW_10840.
- (S)-Malate <=> Pyruvate + CO2. (S)-Malate + NADP+ <=> Pyruvate + CO2 + NADPH + H+ (R00216, EC 1.1.1.40). Catalysed by malate dehydrogenase (oxaloacetate-decarboxylating)(NADP+): MTDW_11200.
- Sulfate <=> Adenylyl sulfate. ATP + Sulfate <=> Diphosphate + Adenylyl sulfate (R00529, EC 2.7.7.4). Catalysed by sulfate adenylyltransferase subunit 1: cysN (MTDW_17730); sulfate adenylyltransferase subunit 2: cysD (MTDW_17720).
- 3'-Phosphoadenylyl sulfate <=> Sulfite. Thioredoxin + 3'-Phosphoadenylyl sulfate <=> Thioredoxin disulfide + Sulfite + Adenosine 3',5'-bisphosphate (R02021, EC 1.8.4.8). Catalysed by phosphoadenosine phosphosulfate reductase: MTDW_17710.
- Sulfite <=> Hydrogen sulfide. Hydrogen sulfide + 3 NADP+ + 3 H2O <=> Sulfite + 3 NADPH + 3 H+ (R00858, EC 1.8.1.2). Catalysed by sulfite reductase (NADPH) hemoprotein beta-component: MTDW_17690.
- Dihydrolipoylprotein <=> Lipoylprotein. Dihydrolipoylprotein + NAD+ <=> Lipoylprotein + NADH + H+ (R03815, EC 1.8.1.4). Catalysed by dihydrolipoyl dehydrogenase: lpdA.
- UDP-alpha-D-galactose <=> UDP-glucose. UDP-glucose <=> UDP-alpha-D-galactose (R00291, EC 5.1.3.2). Catalysed by UDP-glucose 4-epimerase: galE (MTDW_13930).
- 1-Acyl-sn-glycerol 3-phosphate <=> Phosphatidate. Phosphatidate + CoA <=> 1-Acyl-sn-glycerol 3-phosphate + Acyl-CoA (R02241, EC 2.3.1.51). Catalysed by 1-acyl-sn-glycerol-3-phosphate acyltransferase: MTDW_05060.
- (S)-1-Pyrroline-5-carboxylate <=> L-Proline. L-Proline + NAD+ <=> (S)-1-Pyrroline-5-carboxylate + NADH + H+ (R01248, EC 1.5.1.2). Catalysed by pyrroline-5-carboxylate reductase: proC.
- Prephenate <=> Phenylpyruvate. Prephenate <=> Phenylpyruvate + H2O + CO2 (R01373, EC 4.2.1.51). Catalysed by chorismate mutase / prephenate dehydratase: pheA.
- Phenylpyruvate <=> L-Phenylalanine. L-Phenylalanine + 2-Oxoglutarate <=> Phenylpyruvate + L-Glutamate (R00694, EC 2.6.1.1, 2.6.1.9). Catalysed by aspartate aminotransferase: MTDW_16730; histidinol-phosphate aminotransferase: hisC.
- 4-Aminobutanoate <=> Succinate semialdehyde. 4-Aminobutanoate + 2-Oxoglutarate <=> Succinate semialdehyde + L-Glutamate (R01648, EC 2.6.1.19). Catalysed by 4-aminobutyrate aminotransferase / (S)-3-amino-2-methylpropionate transaminase / 5-aminovalerate transaminase: MTDW_05800.
- L-Arogenate <=> L-Phenylalanine. L-Arogenate <=> L-Phenylalanine + H2O + CO2 (R00691, EC 4.2.1.51). Catalysed by chorismate mutase / prephenate dehydratase: pheA.
- Methanol <=> Formaldehyde. Methanol + 2 Ferricytochrome cL <=> Formaldehyde + 2 Ferrocytochrome cL + 2 H+ (R01146, EC 1.1.2.7). Catalysed by methanol dehydrogenase (cytochrome c) subunit 1: MTDW_07220; methanol dehydrogenase (cytochrome c) subunit 2: MTDW_07250.
- Ubiquinone + NADH + H+ => Ubiquinol + NAD+. Ubiquinone + NADH + H+ + 4 H+ <=> Ubiquinol + NAD+ + 4 H+ (R11945, EC 7.1.1.2). Catalysed by NADH-quinone oxidoreductase subunit A: MTDW_18540; NADH-quinone oxidoreductase subunit B: MTDW_18530; NADH-quinone oxidoreductase subunit C: MTDW_18520; NADH-quinone oxidoreductase subunit D: MTDW_18510; NADH-quinone oxidoreductase subunit E: nuoE (MTDW_18500); NADH-quinone oxidoreductase subunit F: nuoF (MTDW_18490); NADH-quinone oxidoreductase subunit G: nuoG (MTDW_18480); NADH-quinone oxidoreductase subunit H: nuoH (MTDW_18470); NADH-quinone oxidoreductase subunit I: nuoI (MTDW_18460); NADH-quinone oxidoreductase subunit J: MTDW_18450; NADH-quinone oxidoreductase subunit K: nuoK (MTDW_18440); NADH-quinone oxidoreductase subunit L: nuoL (MTDW_18430); NADH-quinone oxidoreductase subunit M: MTDW_18420; NADH-quinone oxidoreductase subunit N: nuoN (MTDW_18410).
- D-Ribose 5-phosphate <=> 5-Phospho-alpha-D-ribose 1-diphosphate. ATP + D-Ribose 5-phosphate <=> AMP + 5-Phospho-alpha-D-ribose 1-diphosphate (R01049, EC 2.7.6.1). Catalysed by ribose-phosphate pyrophosphokinase: MTDW_20920.
- Thiosulfate <=> Sulfate. Thiosulfate + 5 H2O + 8 Ferricytochrome c <=> 2 Sulfate + 8 Ferrocytochrome c + 10 H+ (R10151). Catalysed by sulfur-oxidizing protein SoxY: soxZ (MTDW_02440), MTDW_02850.
- Anthranilate <=> Catechol. Anthranilate + Oxygen + NADH + H+ <=> Catechol + Ammonia + CO2 + NAD+ (R00823, EC 1.14.12.1). Catalysed by anthranilate 1,2-dioxygenase large subunit: MTDW_01190; anthranilate 1,2-dioxygenase small subunit: MTDW_01200.
- Anthranilate <=> Catechol. Anthranilate + Oxygen + NADPH + H+ <=> Catechol + Ammonia + CO2 + NADP+ (R00825, EC 1.14.12.1). Catalysed by anthranilate 1,2-dioxygenase large subunit: MTDW_01190; anthranilate 1,2-dioxygenase small subunit: MTDW_01200.
- Hydrogen sulfide <=> Sulfur. Hydrogen sulfide + 2 Ferricytochrome c <=> Sulfur + 2 Ferrocytochrome c + 2 H+ (R09499, EC 1.8.2.3). Catalysed by sulfide dehydrogenase [flavocytochrome c] flavoprotein chain: MTDW_19890; cytochrome subunit of sulfide dehydrogenase: MTDW_19880.
- 2-Oxoadipate <=> Glutaryl-CoA. 2-Oxoadipate + CoA + NAD+ <=> Glutaryl-CoA + CO2 + NADH + H+ (R01933, EC 1.2.1.-). Catalysed by dihydrolipoyl dehydrogenase: lpdA.
- Malonyl-[acyl-carrier protein] + Hexadecanoyl-[acp] <=> 3-Oxostearoyl-[acp]. Hexadecanoyl-[acp] + Malonyl-[acyl-carrier protein] <=> 3-Oxostearoyl-[acp] + Acyl-carrier protein + CO2 (R07762, EC 2.3.1.179, 2.3.1.41). Catalysed by 3-oxoacyl-[acyl-carrier-protein] synthase I: fabB; 3-oxoacyl-[acyl-carrier-protein] synthase II: fabF.
- 3-Oxostearoyl-[acp] <=> (3R)-3-Hydroxyoctadecanoyl-[acyl-carrier protein]. 3-Oxostearoyl-[acp] + NADPH + H+ <=> (3R)-3-Hydroxyoctadecanoyl-[acyl-carrier protein] + NADP+ (R07763, EC 1.1.1.100). Catalysed by 3-oxoacyl-[acyl-carrier protein] reductase: MTDW_00070, fabG.
- (3R)-3-Hydroxyoctadecanoyl-[acyl-carrier protein] <=> (2E)-Octadecenoyl-[acp]. (3R)-3-Hydroxyoctadecanoyl-[acyl-carrier protein] <=> (2E)-Octadecenoyl-[acp] + H2O (R07764, EC 2.3.1.-, 4.2.1.-). Catalysed by 3-hydroxyacyl-[acyl-carrier-protein] dehydratase: fabZ.
- (2E)-Octadecenoyl-[acp] <=> Octadecanoyl-[acyl-carrier protein]. (2E)-Octadecenoyl-[acp] + NADH + H+ <=> Octadecanoyl-[acyl-carrier protein] + NAD+ (R07765, EC 1.3.1.9). Catalysed by enoyl-[acyl-carrier protein] reductase I: MTDW_14810.
- CoA <=> Acyl-carrier protein. CoA + Apo-[acyl-carrier protein] <=> Adenosine 3',5'-bisphosphate + Acyl-carrier protein (R01625, EC 2.7.8.7). Catalysed by holo-[acyl-carrier protein] synthase: acpS (MTDW_06580).
- 3-Oxopropanoate <=> beta-Alanine. beta-Alanine + 2-Oxoglutarate <=> 3-Oxopropanoate + L-Glutamate (R00908, EC 2.6.1.19). Catalysed by 4-aminobutyrate aminotransferase / (S)-3-amino-2-methylpropionate transaminase / 5-aminovalerate transaminase: MTDW_05800.
- L-Glutamate <=> L-Glutamine. L-Glutamine + H2O <=> L-Glutamate + Ammonia (R00256, EC 6.3.5.5). Catalysed by carbamoyl-phosphate synthase large subunit: carB; carbamoyl-phosphate synthase small subunit: carA.
- L-Glutamate <=> D-Glutamate (R00260, EC 5.1.1.3). Catalysed by glutamate racemase: murI (MTDW_05190).
- 2-Oxoglutarate <=> L-Glutamate. 2 L-Glutamate + NADP+ <=> L-Glutamine + 2-Oxoglutarate + NADPH + H+ (R00114, EC 1.4.1.13). Catalysed by glutamate synthase (NADPH) large chain: MTDW_02040; glutamate synthase (NADPH) small chain: MTDW_02030.
- (4R)-4-Hydroxy-2-oxoglutarate <=> L-erythro-4-Hydroxyglutamate. L-erythro-4-Hydroxyglutamate + 2-Oxoglutarate <=> (4R)-4-Hydroxy-2-oxoglutarate + L-Glutamate (R05052, EC 2.6.1.1). Catalysed by aspartate aminotransferase: MTDW_16730.
- Acetate <=> Acetyl adenylate. ATP + Acetate <=> Diphosphate + Acetyl adenylate (R00316, EC 6.2.1.1). Catalysed by acetyl-CoA synthetase: acs.
- Acetyl adenylate <=> Acetyl-CoA. Acetyl adenylate + CoA <=> AMP + Acetyl-CoA (R00236, EC 6.2.1.1). Catalysed by acetyl-CoA synthetase: acs.
- Acetaldehyde <=> Acetate. Acetaldehyde + NADP+ + H2O <=> Acetate + NADPH + H+ (R00711, EC 1.2.1.-). Catalysed by aldehyde dehydrogenase: MTDW_14260.
- alpha-D-Ribose 1,2-cyclic phosphate 5-phosphate <=> D-Ribose 1,5-bisphosphate. alpha-D-Ribose 1,2-cyclic phosphate 5-phosphate + H2O <=> D-Ribose 1,5-bisphosphate (R10205, EC 3.1.4.55). Catalysed by phosphoribosyl 1,2-cyclic phosphate phosphodiesterase: MTDW_12630.
- Pyruvate <=> Acetyl-CoA. Pyruvate + CoA + NAD+ <=> Acetyl-CoA + CO2 + NADH + H+ (R00209, EC 1.2.1.104). Catalysed by pyruvate dehydrogenase E1 component: aceE (MTDW_09840); dihydrolipoyl dehydrogenase: lpdA; pyruvate dehydrogenase E2 component (dihydrolipoyllysine-residue acetyltransferase): aceF (MTDW_09830).
- Pyruvate <=> L-Cysteine. L-Cysteine + H2O <=> Hydrogen sulfide + Pyruvate + Ammonia (R00782, EC 4.4.1.13). Catalysed by cysteine-S-conjugate beta-lyase: MTDW_25900.
- L-Cystine <=> Thiocysteine. L-Cystine + H2O <=> Pyruvate + Ammonia + Thiocysteine (R02408, EC 4.4.1.13). Catalysed by cysteine-S-conjugate beta-lyase: MTDW_25900.
- L-Cysteate <=> 3-Sulfopyruvate. L-Cysteate + 2-Oxoglutarate <=> 3-Sulfopyruvate + L-Glutamate (R02433, EC 2.6.1.1). Catalysed by aspartate aminotransferase: MTDW_16730.
- D-Alanine <=> D-Alanyl-D-alanine. ATP + 2 D-Alanine <=> ADP + Orthophosphate + D-Alanyl-D-alanine (R01150, EC 6.3.2.4). Catalysed by D-alanine-D-alanine ligase: MTDW_03800.
- 3-Sulfinylpyruvate <=> 3-Sulfino-L-alanine. 3-Sulfino-L-alanine + 2-Oxoglutarate <=> 3-Sulfinylpyruvate + L-Glutamate (R02619, EC 2.6.1.1). Catalysed by aspartate aminotransferase: MTDW_16730.
- Mercaptopyruvate <=> L-Cysteine. L-Cysteine + 2-Oxoglutarate <=> Mercaptopyruvate + Glutamate (R00896, EC 2.6.1.1). Catalysed by aspartate aminotransferase: MTDW_16730.
- Oxaloacetate <=> L-Aspartate. L-Aspartate + H2O + Oxygen <=> Oxaloacetate + Ammonia + Hydrogen peroxide (R00357, EC 1.4.3.16). Catalysed by L-aspartate oxidase: nadB.
- 2-Oxoglutarate <=> Succinyl-CoA. 2-Oxoglutarate + CoA + NAD+ <=> Succinyl-CoA + CO2 + NADH + H+ (R08549, EC 1.2.1.105). Catalysed by dihydrolipoyl dehydrogenase: lpdA.
- 5'-Methylthioadenosine <=> 5'-S-Methyl-5'-thioinosine. 5'-Methylthioadenosine + H2O <=> 5'-S-Methyl-5'-thioinosine + Ammonia (R09660, EC 3.5.4.31). Catalysed by 5-methylthioadenosine/S-adenosylhomocysteine deaminase: MTDW_15590.
- 5'-S-Methyl-5'-thioinosine <=> S-Methyl-5-thio-D-ribose 1-phosphate. 5'-S-Methyl-5'-thioinosine + Orthophosphate <=> Hypoxanthine + S-Methyl-5-thio-D-ribose 1-phosphate (R09668, EC 2.4.2.44). Catalysed by 5'-methylthioinosine phosphorylase: MTDW_17360.
- (S)-Methylmalonate semialdehyde <=> L-3-Aminoisobutanoate. L-3-Aminoisobutanoate + 2-Oxoglutarate <=> (S)-Methylmalonate semialdehyde + L-Glutamate (R04188, EC 2.6.1.22). Catalysed by 4-aminobutyrate aminotransferase / (S)-3-amino-2-methylpropionate transaminase / 5-aminovalerate transaminase: MTDW_05800.
- (9Z,12Z,15Z)-Octadecatrienoic acid <=> Phosphatidylcholine. Phosphatidylcholine + H2O <=> 1-Acyl-sn-glycero-3-phosphocholine + (9Z,12Z,15Z)-Octadecatrienoic acid (R07859, EC 3.1.1.4). Catalysed by phospholipase A1/A2: MTDW_21200.
- (9Z,12Z,15Z)-Octadecatrienoic acid <=> Phosphatidylcholine. Phosphatidylcholine + H2O <=> 2-Acyl-sn-glycero-3-phosphocholine + (9Z,12Z,15Z)-Octadecatrienoic acid (R07860, EC 3.1.1.32). Catalysed by phospholipase A1/A2: MTDW_21200.
- D-Phenylalanine <=> Phenylpyruvate. D-Phenylalanine + H2O + Quinone <=> Phenylpyruvate + Ammonia + Hydroquinone (R01374, EC 1.4.5.1). Catalysed by D-amino-acid dehydrogenase: MTDW_00620.
- 2-Phenylacetamide <=> Phenylacetic acid. 2-Phenylacetamide + H2O <=> Phenylacetic acid + Ammonia (R02540, EC 3.5.1.4). Catalysed by amidase: MTDW_08640.
- L-Phenylalanine <=> 2-Phenylacetamide. L-Phenylalanine + Oxygen <=> 2-Phenylacetamide + CO2 (R00698, EC 1.11.1.21). Catalysed by catalase-peroxidase: katG (MTDW_01000).
- (S)-4-Hydroxymandelate <=> 4-Hydroxyphenylglyoxylate. (S)-4-Hydroxymandelate + Oxygen <=> 4-Hydroxyphenylglyoxylate + Hydrogen peroxide (R06633, EC 1.1.3.46). Catalysed by 4-hydroxymandelate oxidase: MTDW_04520.
- 4-Coumaryl alcohol <=> p-Hydroxyphenyl lignin (R04007, EC 1.11.1.21). Catalysed by catalase-peroxidase: katG.
- Coniferyl alcohol <=> Guaiacyl lignin (R02596, EC 1.11.1.21). Catalysed by catalase-peroxidase: katG.
- Sinapyl alcohol <=> Syringyl lignin (R03919, EC 1.11.1.21). Catalysed by catalase-peroxidase: katG.
- Itaconate <=> Itaconyl-CoA. ATP + Itaconate + CoA <=> ADP + Orthophosphate + Itaconyl-CoA (R02404, EC 6.2.1.5). Catalysed by succinyl-CoA synthetase alpha subunit: sucD; succinyl-CoA synthetase beta subunit: sucC.
- GTP <=> Guanosine 3'-diphosphate 5'-triphosphate. ATP + GTP <=> AMP + Guanosine 3'-diphosphate 5'-triphosphate (R00429, EC 2.7.6.5). Catalysed by GTP pyrophosphokinase: MTDW_05740; GTP diphosphokinase / guanosine-3',5'-bis(diphosphate) 3'-diphosphatase: MTDW_00180.
- Guanosine 3'-diphosphate 5'-triphosphate <=> Guanosine 3',5'-bis(diphosphate). Guanosine 3'-diphosphate 5'-triphosphate + H2O <=> Guanosine 3',5'-bis(diphosphate) + Orthophosphate (R03409, EC 3.6.1.11, 3.6.1.40). Catalysed by exopolyphosphatase / guanosine-5'-triphosphate,3'-diphosphate pyrophosphatase: ppx (MTDW_06690).
- Guanosine 3',5'-bis(diphosphate) <=> GDP. Guanosine 3',5'-bis(diphosphate) + H2O <=> GDP + Diphosphate (R00336, EC 3.1.7.2). Catalysed by GTP diphosphokinase / guanosine-3',5'-bis(diphosphate) 3'-diphosphatase: MTDW_00180.
- Guanine <=> GMP. GMP + Diphosphate <=> Guanine + 5-Phospho-alpha-D-ribose 1-diphosphate (R01229, EC 2.4.2.8). Catalysed by hypoxanthine phosphoribosyltransferase: MTDW_16680.
- Xanthine <=> Xanthosine 5'-phosphate. Xanthosine 5'-phosphate + Diphosphate <=> Xanthine + 5-Phospho-alpha-D-ribose 1-diphosphate (R02142, EC 2.4.2.8). Catalysed by hypoxanthine phosphoribosyltransferase: MTDW_16680.
- Xanthosine 5'-phosphate <=> Xanthosine. Xanthosine 5'-phosphate + H2O <=> Xanthosine + Orthophosphate (R02719, EC 3.1.3.5). Catalysed by 5'/3'-nucleotidase: surE.
- Xanthosine <=> Xanthine. Xanthosine + Orthophosphate <=> Xanthine + alpha-D-Ribose 1-phosphate (R02297, EC 2.4.2.1). Catalysed by purine/pyrimidine-nucleoside phosphorylase: MTDW_13340.
- dGTP <=> dGMP. dGTP + H2O <=> dGMP + Diphosphate (R01855, EC 3.6.1.-). Catalysed by XTP/dITP diphosphohydrolase: rdgB (MTDW_00290).
- dGTP <=> Deoxyguanosine. dGTP + H2O <=> Deoxyguanosine + Triphosphate (R01856, EC 3.1.5.1). Catalysed by dGTPase: MTDW_27020.
- Deoxyguanosine <=> dGMP. dGMP + H2O <=> Deoxyguanosine + Orthophosphate (R01968, EC 3.1.3.5). Catalysed by 5'/3'-nucleotidase: surE.
- Dihydrofolate <=> Folate. Dihydrofolate + NAD+ <=> Folate + NADH + H+ (R02235, EC 1.5.1.3). Catalysed by dihydrofolate reductase: MTDW_17260.
- Folate <=> Tetrahydrofolate. Tetrahydrofolate + 2 NAD+ <=> Folate + 2 NADH + 2 H+ (R00937, EC 1.5.1.3). Catalysed by dihydrofolate reductase: MTDW_17260.
- Tetrahydrofolate <=> 10-Formyltetrahydrofolate. 10-Formyltetrahydrofolate + H2O <=> Formate + Tetrahydrofolate (R00944, EC 3.5.1.10). Catalysed by formyltetrahydrofolate deformylase: purU (MTDW_27320).
- Tetrahydrofolate <=> 10-Formyltetrahydrofolate. L-Methionyl-tRNA + 10-Formyltetrahydrofolate <=> Tetrahydrofolate + N-Formylmethionyl-tRNA (R03940, EC 2.1.2.9). Catalysed by methionyl-tRNA formyltransferase: fmt (MTDW_24910).
- Folate <=> Tetrahydrofolate. Tetrahydrofolate + 2 NADP+ <=> Folate + 2 NADPH + 2 H+ (R00940, EC 1.5.1.3). Catalysed by dihydrofolate reductase: MTDW_17260.
- Dihydrofolate <=> Folate. Dihydrofolate + NADP+ <=> Folate + NADPH + H+ (R02236, EC 1.5.1.3). Catalysed by dihydrofolate reductase: MTDW_17260.
- L-Methionine <=> Methanethiol. O-Acetyl-L-homoserine + Methanethiol <=> L-Methionine + Acetate (R00651, EC 2.5.1.49). Catalysed by O-acetylhomoserine (thiol)-lyase: MTDW_10580.
- Adenylyl sulfate <=> P1,P4-Bis(5'-adenosyl)tetraphosphate. Adenylyl sulfate + ATP <=> Sulfate + P1,P4-Bis(5'-adenosyl)tetraphosphate (R01618, EC 2.7.7.53). Catalysed by ATP adenylyltransferase: MTDW_05430.
- P1,P4-Bis(5'-adenosyl)tetraphosphate <=> ADP. P1,P4-Bis(5'-adenosyl)tetraphosphate + H2O <=> 2 ADP (R00125, EC 3.6.1.41). Catalysed by bis(5'-nucleosyl)-tetraphosphatase (symmetrical): MTDW_06040.
- AMP <=> Adenosine. ATP + Adenosine <=> ADP + AMP (R00185, EC 2.7.1.20). Catalysed by adenosine kinase: MTDW_06090.
- Adenosine <=> Adenine. Adenosine + Orthophosphate <=> Adenine + alpha-D-Ribose 1-phosphate (R01561, EC 2.4.2.1). Catalysed by purine-nucleoside/S-methyl-5'-thioadenosine phosphorylase / adenosine deaminase: pgeF; purine/pyrimidine-nucleoside phosphorylase: MTDW_13340.
- AMP <=> Adenine. AMP + Diphosphate <=> Adenine + 5-Phospho-alpha-D-ribose 1-diphosphate (R00190, EC 2.4.2.7). Catalysed by adenine phosphoribosyltransferase: MTDW_02830.
- P1,P4-Bis(5'-adenosyl)tetraphosphate <=> ADP. ADP + ATP <=> Orthophosphate + P1,P4-Bis(5'-adenosyl)tetraphosphate (R00126, EC 2.7.7.53). Catalysed by ATP adenylyltransferase: MTDW_05430.
- dADP <=> dAMP. ATP + dAMP <=> ADP + dADP (R01547, EC 2.7.4.3). Catalysed by adenylate kinase: adk.
- dAMP <=> Deoxyadenosine. dAMP + H2O <=> Deoxyadenosine + Orthophosphate (R02088, EC 3.1.3.5). Catalysed by 5'/3'-nucleotidase: surE.
- Dimethyl sulfone <=> Methanesulfonic acid. Dimethyl sulfone + 2 Reduced FMN + 2 Oxygen <=> Methanesulfonic acid + Formaldehyde + 2 FMN + 2 H2O (R10203, EC 1.14.14.35). Catalysed by dimethylsulfone monooxygenase: sfnG (MTDW_01410).
- Methanesulfonic acid <=> Sulfite. Methanesulfonic acid + Reduced FMN + Oxygen <=> FMN + Sulfite + H2O + Formaldehyde (R10206, EC 1.14.14.34, 1.14.14.5). Catalysed by FMN reductase: msuE (MTDW_01400); alkanesulfonate monooxygenase: ssuD (MTDW_01340).
- Cob(I)yrinate a,c diamide <=> Adenosyl cobyrinate a,c diamide. Cob(I)yrinate a,c diamide + ATP <=> Adenosyl cobyrinate a,c diamide + Triphosphate (R05220, EC 2.5.1.17). Catalysed by cob(I)alamin adenosyltransferase: MTDW_05200; cob(I)alamin adenosyltransferase: cobO.
- 1-(5'-Phosphoribosyl)-5-amino-4-imidazolecarboxamide <=> 5-Amino-4-imidazolecarboxyamide. 1-(5'-Phosphoribosyl)-5-amino-4-imidazolecarboxamide + Diphosphate <=> 5-Amino-4-imidazolecarboxyamide + 5-Phospho-alpha-D-ribose 1-diphosphate (R04378, EC 2.4.2.7). Catalysed by adenine phosphoribosyltransferase: MTDW_02830.
- IMP <=> Hypoxanthine. IMP + Diphosphate <=> Hypoxanthine + 5-Phospho-alpha-D-ribose 1-diphosphate (R01132, EC 2.4.2.8). Catalysed by hypoxanthine phosphoribosyltransferase: MTDW_16680.
- Dimethylallyl diphosphate <=> tRNA containing 6-isopentenyladenosine. Dimethylallyl diphosphate + tRNA adenine <=> Diphosphate + tRNA containing 6-isopentenyladenosine (R01122, EC 2.5.1.75). Catalysed by tRNA dimethylallyltransferase: miaA (MTDW_13690).
- 3-Methyl-2-oxobutanoic acid <=> L-Valine. L-Valine + Pyruvate <=> 3-Methyl-2-oxobutanoic acid + L-Alanine (R01215, EC 2.6.1.66). Catalysed by alanine-synthesizing transaminase: MTDW_16320.
- D-Fructose <=> D-Fructose 6-phosphate. ATP + D-Fructose <=> ADP + D-Fructose 6-phosphate (R00760, EC 2.7.1.4). Catalysed by fructokinase: MTDW_01680.
- D-Fructose 1-phosphate <=> Glycerone phosphate. D-Fructose 1-phosphate <=> Glycerone phosphate + D-Glyceraldehyde (R02568, EC 4.1.2.13). Catalysed by fructose-bisphosphate aldolase, class II: fba.
- D-Mannose <=> D-Mannose 6-phosphate. Protein N(pi)-phospho-L-histidine + D-Mannose <=> Protein histidine + D-Mannose 6-phosphate (R02630, EC 2.7.1.191). Catalysed by mannose PTS system EIIA component: MTDW_26730.
- beta-D-Glucose <=> beta-D-Glucose 6-phosphate. ATP + beta-D-Glucose <=> ADP + beta-D-Glucose 6-phosphate (R01600, EC 2.7.1.2). Catalysed by glucokinase: MTDW_15440.
- CTP <=> CMP. CTP + H2O <=> CMP + Diphosphate (R00515, EC 3.6.1.-). Catalysed by nucleoside triphosphate pyrophosphatase: MTDW_19350.
- CMP <=> Cytidine. CMP + H2O <=> Cytidine + Orthophosphate (R00511, EC 3.1.3.5). Catalysed by 5'/3'-nucleotidase: surE.
- Cytidine <=> Cytosine. Cytidine + Orthophosphate <=> Cytosine + alpha-D-Ribose 1-phosphate (R02296, EC 2.4.2.2). Catalysed by purine/pyrimidine-nucleoside phosphorylase: MTDW_13340.
- CDP <=> CMP. ATP + CMP <=> ADP + CDP (R00512, EC 2.7.4.25). Catalysed by CMP/dCMP kinase: cmk (MTDW_14200).
- dCTP <=> dUTP. dCTP + H2O <=> dUTP + Ammonia (R02325, EC 3.5.4.13). Catalysed by dCTP deaminase: dcd (MTDW_17240).
- dUDP <=> dUMP. ATP + dUMP <=> ADP + dUDP (R02098, EC 2.7.4.9). Catalysed by dTMP kinase: tmk.
- L-Serine <=> 5,10-Methylenetetrahydromethanopterin. L-Serine + 5,6,7,8-Tetrahydromethanopterin <=> 5,10-Methylenetetrahydromethanopterin + Glycine + H2O (R09099, EC 2.1.2.1). Catalysed by glycine hydroxymethyltransferase: MTDW_07550.
- N-Acetyl-D-glucosamine <=> N-Acetyl-alpha-D-glucosamine 1-phosphate. N-Acetyl-D-glucosamine + ATP <=> N-Acetyl-alpha-D-glucosamine 1-phosphate + ADP (R08968, EC 2.7.1.162, 2.7.1.-). Catalysed by N-acetylmuramate 1-kinase: MTDW_09100.
- Chitobiose <=> N-Acetyl-D-glucosamine. Chitobiose + H2O <=> 2 N-Acetyl-D-glucosamine (R00022, EC 3.2.1.52). Catalysed by beta-N-acetylhexosaminidase: nagZ (MTDW_18700).
- Uroporphyrinogen I <=> Coproporphyrinogen I. Uroporphyrinogen I <=> Coproporphyrinogen I + 4 CO2 (R04972, EC 4.1.1.37). Catalysed by uroporphyrinogen decarboxylase: hemE.
- Heme <=> Heme O. Heme + H2O + trans,trans-Farnesyl diphosphate <=> Heme O + Diphosphate (R07411, EC 2.5.1.141). Catalysed by heme o synthase: cyoE (MTDW_05550).
- Heme O <=> Heme A. Heme O + H2O + 2 Acceptor <=> Heme A + 2 Reduced acceptor (R07412, EC 1.17.99.9). Catalysed by heme a synthase: MTDW_05540.
- Hydroxyproline <=> L-1-Pyrroline-3-hydroxy-5-carboxylate. Hydroxyproline + NAD+ <=> L-1-Pyrroline-3-hydroxy-5-carboxylate + NADH + H+ (R03291, EC 1.5.1.2). Catalysed by pyrroline-5-carboxylate reductase: proC.
- Hydroxyproline <=> L-1-Pyrroline-3-hydroxy-5-carboxylate. Hydroxyproline + NADP+ <=> L-1-Pyrroline-3-hydroxy-5-carboxylate + NADPH + H+ (R03293, EC 1.5.1.2). Catalysed by pyrroline-5-carboxylate reductase: proC.
- alpha-D-Ribose 1-phosphate <=> D-Ribose 5-phosphate (R01057, EC 5.4.2.2). Catalysed by phosphoglucomutase: MTDW_07480; phosphomannomutase / phosphoglucomutase: MTDW_07520.
- UMP <=> UTP. UTP + H2O <=> UMP + Diphosphate (R00662, EC 3.6.1.-). Catalysed by nucleoside triphosphate pyrophosphatase: MTDW_19350.
- UMP <=> Uridine. UMP + H2O <=> Uridine + Orthophosphate (R00963, EC 3.1.3.5). Catalysed by 5'/3'-nucleotidase: surE.
- UMP <=> Uracil. UMP + Diphosphate <=> Uracil + 5-Phospho-alpha-D-ribose 1-diphosphate (R00966, EC 2.4.2.9). Catalysed by pyrimidine operon attenuation protein / uracil phosphoribosyltransferase: pyrR (MTDW_19260).
- Thiamin diphosphate <=> Thiamin monophosphate. Thiamin diphosphate + H2O <=> Thiamin monophosphate + Orthophosphate (R00615, EC 3.6.1.-). Catalysed by ribosome biogenesis GTPase / thiamine phosphate phosphatase: rsgA.
- Thiamin diphosphate <=> Thiamin triphosphate. Thiamin diphosphate + ADP <=> Thiamin triphosphate + AMP (R11319, EC 2.7.4.3). Catalysed by adenylate kinase: adk.
- Inositol 1-phosphate <=> myo-Inositol. Inositol 1-phosphate + H2O <=> myo-Inositol + Orthophosphate (R01185, EC 3.1.3.25). Catalysed by myo-inositol-1(or 4)-monophosphatase: MTDW_10840.
- Menaquinone <=> Menaquinol. Menaquinone + H+ + NADH <=> Menaquinol + NAD+ (R02964, EC 1.6.5.2). Catalysed by NAD(P)H dehydrogenase (quinone): wrbA (MTDW_11010), MTDW_18590; NAD(P)H dehydrogenase (quinone): MTDW_04170.
- 2-Polyprenyl-6-methoxyphenol <=> 2-Polyprenyl-6-methoxy-1,4-benzoquinone. 2-Polyprenyl-6-methoxyphenol + Oxygen <=> 2-Polyprenyl-6-methoxy-1,4-benzoquinone + H2O (R08773, EC 1.14.13.-). Catalysed by 2-octaprenyl-6-methoxyphenol hydroxylase: MTDW_09170.
- 2-Polyprenyl-6-methoxy-1,4-benzoquinone <=> 2-Polyprenyl-3-methyl-6-methoxy-1,4-benzoquinone. 2-Polyprenyl-6-methoxy-1,4-benzoquinone + S-Adenosyl-L-methionine <=> 2-Polyprenyl-3-methyl-6-methoxy-1,4-benzoquinone + S-Adenosyl-L-homocysteine (R08774). Catalysed by demethylmenaquinone methyltransferase / 2-methoxy-6-polyprenyl-1,4-benzoquinol methylase: ubiE.
- Links Ubiquinol and Ubiquinone. 2 Ubiquinol + Oxygen + 4 H+ <=> 2 Ubiquinone + 2 H2O + 4 H+ (R11325, EC 7.1.1.7). Catalysed by cytochrome bd ubiquinol oxidase subunit I: MTDW_16760; cytochrome bd ubiquinol oxidase subunit II: cydB (MTDW_16770).
- meso-2,6-Diaminoheptanedioate <=> UDP-N-acetylmuramoyl-L-alanyl-gamma-D-glutamyl-meso-2,6-diaminopimelate. ATP + UDP-N-acetylmuramoyl-L-alanyl-D-glutamate + meso-2,6-Diaminoheptanedioate <=> ADP + Orthophosphate + UDP-N-acetylmuramoyl-L-alanyl-gamma-D-glutamyl-meso-2,6-diaminopimelate (R02788, EC 6.3.2.13). Catalysed by UDP-N-acetylmuramoyl-L-alanyl-D-glutamate--2,6-diaminopimelate ligase: MTDW_03720.
- UDP-N-acetylmuramoyl-L-alanyl-gamma-D-glutamyl-meso-2,6-diaminopimelate <=> UDP-N-acetylmuramoyl-L-alanyl-D-glutamyl-6-carboxy-L-lysyl-D-alanyl-D-alanine. ATP + UDP-N-acetylmuramoyl-L-alanyl-gamma-D-glutamyl-meso-2,6-diaminopimelate + D-Alanyl-D-alanine <=> ADP + Orthophosphate + UDP-N-acetylmuramoyl-L-alanyl-D-glutamyl-6-carboxy-L-lysyl-D-alanyl-D-alanine (R04617, EC 6.3.2.10). Catalysed by UDP-N-acetylmuramoyl-tripeptide--D-alanyl-D-alanine ligase: MTDW_03730.
- UDP-N-acetylmuramoyl-L-alanyl-D-glutamyl-6-carboxy-L-lysyl-D-alanyl-D-alanine <=> Undecaprenyl-diphospho-N-acetylmuramoyl-L-alanyl-D-glutamyl-meso-2,6-diaminopimeloyl-D-alanyl-D-alanine. UDP-N-acetylmuramoyl-L-alanyl-D-glutamyl-6-carboxy-L-lysyl-D-alanyl-D-alanine + di-trans,poly-cis-Undecaprenyl phosphate <=> UMP + Undecaprenyl-diphospho-N-acetylmuramoyl-L-alanyl-D-glutamyl-meso-2,6-diaminopimeloyl-D-alanyl-D-alanine (R05630, EC 2.7.8.13). Catalysed by phospho-N-acetylmuramoyl-pentapeptide-transferase: mraY (MTDW_03740).
